One subsystem of blankName (saracardoso/Metabolic_Models), a genome-scale metabolic model of Homo sapiens: 29 reactions and 23 genes.

1. MAR01945, EC 1.14.99.9
   H+ + NADPH + O2 + pregnenolone → 17alpha-hydroxypregnenolone + H2O + NADP+  (endoplasmic reticulum)
   Genes: CYP17A1 Closed in the default model.

2. MAR01960, EC 1.14.99.-
   17alpha-hydroxypregnenolone + NADPH + O2 → acetate + dehydroepiandrosterone + H2O + NADP+  (endoplasmic reticulum)
   Genes: CYP17A1 or BCO2
   Evidence: PMID 7578007, 10049998, 7578007, 10049998 Closed in the default model.

3. MAR01968, EC 1.1.1.145
   dehydroepiandrosterone + NAD+ → 5-androstene-3,17-dione + H+ + NADH  (endoplasmic reticulum)
   Genes: HSD3B1 or HSD3B2 Closed in the default model.

4. MAR01971, EC 5.3.3.1
   5-androstene-3,17-dione + H+ + NAD+ → 4-androstene-3,17-dione + NADH  (endoplasmic reticulum)
   Genes: HSD3B1 or HSD3B2
   Evidence: PMID 2243100, 9536209 Closed in the default model.

5. MAR01974, EC 1.1.1.62, 1.1.1.64
   4-androstene-3,17-dione + H+ + NADPH → NADP+ + testosterone  (endoplasmic reticulum)
   Genes: HSD17B6 or HSD17B2 or HSD17B1 or HSD17B3 or HSD17B7 or HSD17B12 or AKR1C3 or HSD17B11 or HSD17B8
   Evidence: PMID 10049998 Closed in the default model.

6. MAR01977, EC 1.3.1.22
   H+ + NADPH + testosterone → 5-alpha-dihydrotestosterone + NADP+  (endoplasmic reticulum)
   Genes: SRD5A3 or SRD5A1 or SRD5A2
   Evidence: PMID 2339109, 1944596, 9208814, 17986282, 9536209 Closed in the default model.

7. MAR02015, EC 1.3.1.22
   4-androstene-3,17-dione + H+ + NADPH → 5alpha-androstane-3,17-dione + NADP+  (endoplasmic reticulum)
   Genes: SRD5A3 or SRD5A1 or SRD5A2 Closed in the default model.

8. MAR02017, EC 1.1.1.209, 1.1.1.213, 1.1.1.50
   5alpha-androstane-3,17-dione + H+ + NADH → androsterone + NAD+  (endoplasmic reticulum)
   Genes: AKR1C2 or AKR1C1 or AKR1C3 or AKR1C4 Closed in the default model.

9. MAR02019, EC 1.1.1.209, 1.1.1.213, 1.1.1.50
   5alpha-androstane-3,17-dione + H+ + NADPH → androsterone + NADP+  (endoplasmic reticulum)
   Genes: AKR1C2 or AKR1C1 or AKR1C3 or AKR1C4 Closed in the default model.

10. MAR02020, EC 3.1.6.2
   androsterone sulfate + H2O ⇌ androsterone + H+ + sulfate  (cytosol)
   Genes: STS
   Evidence: PMID 2969800

11. MAR02025, EC 3.1.6.2
   5-alpha-dihydrotestosterone + H+ + sulfate → 5alpha-dihydrotestosterone-sulfate + H2O  (cytosol)
   Genes: STS
   Evidence: PMID 11886493 Closed in the default model.

12. MAR01944, EC 1.14.99.9
   H+ + NADPH + O2 + pregnenolone → 17alpha-hydroxypregnenolone + H2O + NADP+  (cytosol)
   Genes: CYP17A1
   Evidence: PMID 10406467

13. MAR01958, EC 4.1.2.30
   17alpha-hydroxypregnenolone + 2 H+ + 2 NADPH + O2 → acetaldehyde + dehydroepiandrosterone + 2 H2O + 2 NADP+  (cytosol)
   Genes: CYP17A1
   Evidence: PMID 10406467, 9536209 Closed in the default model.

14. MAR01967, EC 1.1.1.145
   dehydroepiandrosterone + NAD+ → 5-androstene-3,17-dione + H+ + NADH  (cytosol)
   Genes: HSD3B1 or HSD3B2

15. MAR01970, EC 5.3.3.1
   5-androstene-3,17-dione + H+ + NAD+ → 4-androstene-3,17-dione + NADH  (cytosol)
   Genes: HSD3B1 or HSD3B2
   Evidence: PMID 2243100, 9536209

16. MAR01973, EC 1.1.1.62, 1.1.1.64
   4-androstene-3,17-dione + H+ + NADPH → NADP+ + testosterone  (cytosol)
   Genes: HSD17B6 or HSD17B2 or HSD17B1 or HSD17B3 or HSD17B7 or HSD17B12 or AKR1C3 or HSD17B11 or HSD17B8
   Evidence: PMID 2197970, 8547185, 8075637, 9536209, 10049998 Closed in the default model.

17. MAR01976, EC 1.3.1.22
   H+ + NADPH + testosterone → 5-alpha-dihydrotestosterone + NADP+  (cytosol)
   Genes: SRD5A3 or SRD5A1 or SRD5A2
   Evidence: PMID 2339109, 1944596, 9208814, 17986282, 9536209 Closed in the default model.

18. MAR01978, EC 1.1.1.50
   5-alpha-dihydrotestosterone + H+ + NADPH ⇌ 5alpha-androstane-3alpha,17beta-diol + NADP+  (cytosol)
   Genes: AKR1C4
   Evidence: PMID 11134149, 10487690

19. MAR02014, EC 1.3.1.3, 1.3.99.6
   4-androstene-3,17-dione + H+ + NADPH ⇌ 5alpha-androstane-3,17-dione + NADP+  (cytosol)
   Genes: AKR1D1

20. MAR02016, EC 1.1.1.209, 1.1.1.213, 1.1.1.50
   5alpha-androstane-3,17-dione + H+ + NADH → androsterone + NAD+  (cytosol)
   Genes: AKR1C2 or AKR1C1 or AKR1C3 or AKR1C4 Closed in the default model.

21. MAR02018, EC 1.1.1.209, 1.1.1.213, 1.1.1.50
   5alpha-androstane-3,17-dione + H+ + NADPH → androsterone + NADP+  (cytosol)
   Genes: AKR1C2 or AKR1C1 or AKR1C3 or AKR1C4 Closed in the default model.

22. MAR01969, EC 2.8.2.4
   dehydroepiandrosterone + PAPS → dehydroepiandrosterone sulfate + H+ + PAP  (cytosol)
   Genes: SULT1E1
   Evidence: PMID 7589785, 10049998 Closed in the default model.

23. MAR01959, EC 1.14.99.-
   17alpha-hydroxypregnenolone + NADPH + O2 → acetate + dehydroepiandrosterone + H2O + NADP+  (cytosol)
   Genes: CYP17A1 or BCO2
   Evidence: PMID 7578007, 10049998, 7578007, 10049998 Closed in the default model.

24. MAR01962, EC 2.8.2.2
   17alpha-hydroxypregnenolone + PAPS → 17alpha-hydroxypregnenolone sulfate + H+ + PAP  (cytosol)
   Genes: SULT2B1
   Evidence: PMID 1606923, 10049998

25. MAR01963, EC 3.1.6.2
   17alpha-hydroxypregnenolone sulfate + H2O → 17alpha-hydroxypregnenolone + H+ + sulfate  (cytosol)
   Genes: STS
   Evidence: PMID 1606923, 10049998 Closed in the default model.

26. MAR01982, EC 1.1.1.145
   17alpha-hydroxypregnenolone + NAD+ → H+ + NADH + pregn-5-ene-3,20-dione-17-ol  (cytosol)
   Genes: HSD3B1 or HSD3B2
   Evidence: PMID 2243100, 2770297, 1944309, 12832414 Closed in the default model.

27. MAR01983, EC 5.3.3.1
   pregn-5-ene-3,20-dione-17-ol → 17alpha-hydroxyprogesterone  (cytosol)
   Genes: HSD3B1 or HSD3B2
   Evidence: PMID 2243100 Closed in the default model.

28. MAR01952, EC 2.8.2.2
   PAPS + pregnenolone → H+ + PAP + pregnenolone sulfate  (cytosol)
   Genes: SULT2B1

29. MAR01953, EC 3.1.6.2
   H2O + pregnenolone sulfate → H+ + pregnenolone + sulfate  (cytosol)
   Genes: STS
   Evidence: PMID 10049998, 1606923 Closed in the default model.

Subsystem: Androgen metabolism